De Novo Triacylglycerol Biosynthesis TG(18:1(9Z)/18:4(6Z,9Z,12Z,15Z)/20:2(11Z,14Z)) (SMP0075212, PW076228)

Organism: Bos taurus
Category: Metabolic

Description
A triglyceride (TG, triacylglycerol, TAG, or triacylglyceride) is an ester derived from glycerol and three fatty acids. Triglycerides are the main constituents of body fat in humans and other animals, as well as vegetable fat. They are also present in the blood to enable the bidirectional transference of adipose fat and blood glucose from the liver, and are a major component of human skin oils (Wikipedia). De novo biosynthesis of triglycerides is also known as the phosphatidic acid pathway, and it is mainly associated with the liver and adipose tissue. All membrane-localized enzymes are coloured dark green in the image. First, dihydroxyacetone phosphate (or glycerone phosphate) from glycolysis is used by the cytosolic enzyme glycerol-3-phosphate dehydrogenase [NAD(+)] to synthesize sn-glycerol 3-phosphate. Second, the mitochondrial outer membrane enzyme glycerol-3-phosphate acyltransferase esterifies an acyl-group to the sn-1 position of sn-glycerol 3-phosphate to form 1-acyl-sn-glycerol 3-phosphate (lysophosphatidic acid or LPA). The next three steps are localized to the endoplasmic reticulum membrane. The enzyme 1-acyl-sn-glycerol-3-phosphate acyltransferase converts LPA into phosphatidic acid (1,2-diacyl-sn-glycerol 3-phosphate) by esterifying an acyl-group to the sn-2 position of the glycerol backbone. Next, magnesium-dependent phosphatidate phosphatase catalyzes the conversion of phosphatidic acid into diacylglycerol. Last, the enzyme diacylglycerol O-acyltransferase synthesizes triacylglycerol from diacylglycerol and a fatty acyl-CoA.

Reactions
1. NADH + Dihydroxyacetone phosphate + Hydrogen Ion => NAD + Glycerol 3-phosphate; enzyme: Glycerol-3-phosphate dehydrogenase [NAD(+)], cytoplasmic (GPD1)
2. Oleoyl-CoA + Glycerol 3-phosphate => Coenzyme A + LPA(18:1(9Z)/0:0); enzyme: Dihydroxyacetone phosphate acyltransferase (GNPAT)
3. Transport: LPA(18:1(9Z)/0:0) [Mitochondrial Outer Membrane] => LPA(18:1(9Z)/0:0) [Endoplasmic Reticulum Membrane]
4. LPA(18:1(9Z)/0:0) + Stearidonoyl-CoA => Coenzyme A + PA(18:1(9Z)/18:4(6Z,9Z,12Z,15Z)); enzyme: 1-acyl-sn-glycerol-3-phosphate acyltransferase alpha (AGPAT1)
5. Water + PA(18:1(9Z)/18:4(6Z,9Z,12Z,15Z)) => DG(18:1(9Z)/18:4(6Z,9Z,12Z,15Z)/0:0) + Phosphate; enzyme: Lipin 1 (LPIN1)
6. DG(18:1(9Z)/18:4(6Z,9Z,12Z,15Z)/0:0) + Eicosadienoyl-CoA => Coenzyme A + TG(18:1(9Z)/18:4(6Z,9Z,12Z,15Z)/20:2(11Z,14Z)); enzyme: Diacylglycerol O-acyltransferase 1 (DGAT1)

Linked pathways
Glycolysis via Dihydroxyacetone phosphate

Proteins
Glycerol-3-phosphate dehydrogenase [NAD(+)], cytoplasmic (GPD1, Q5EA88); Dihydroxyacetone phosphate acyltransferase (GNPAT, A4IF87); Lipin 1 (LPIN1, E1BPE8); Diacylglycerol O-acyltransferase 1 (DGAT1, Q8MK44); 1-acyl-sn-glycerol-3-phosphate acyltransferase alpha (AGPAT1, Q95JH2)

Metabolites
Coenzyme A; DG(18:1(9Z)/18:4(6Z,9Z,12Z,15Z)/0:0); Dihydroxyacetone phosphate; Eicosadienoyl-CoA; Glycerol 3-phosphate; Hydrogen Ion; LPA(18:1(9Z)/0:0); NAD; NADH; Oleoyl-CoA; PA(18:1(9Z)/18:4(6Z,9Z,12Z,15Z)); Phosphate; Stearidonoyl-CoA; TG(18:1(9Z)/18:4(6Z,9Z,12Z,15Z)/20:2(11Z,14Z)); Water